# Lipoic acid metabolism - Delftia sp. UGAL515B_04
KEGG pathway delu00785
Organism: Delftia sp. UGAL515B_04 (Prokaryotes > Bacteria > Betaproteobacteria > Delftia)
Projected from a reference pathway through KEGG orthologs, so not all of it need apply to this organism.
Only part of this genome's gene assignments is listed here.
Class: Metabolism > Metabolism of cofactors and vitamins

Pyruvate oxidation, pyruvate => acetyl-CoA (module M00307, complete in this genome)
(1) Pyruvate + Thiamin diphosphate => 2-(alpha-Hydroxyethyl)thiamine diphosphate. Pyruvate + Thiamin diphosphate <=> 2-(alpha-Hydroxyethyl)thiamine diphosphate + CO2 (R00014, EC 1.2.4.1). Catalysed by pyruvate dehydrogenase E1 component: aceE (OK021_19440).
(2) 2-(alpha-Hydroxyethyl)thiamine diphosphate + Enzyme N6-(lipoyl)lysine <=> [Dihydrolipoyllysine-residue acetyltransferase] S-acetyldihydrolipoyllysine + Thiamin diphosphate (R03270, EC 1.2.4.1). Catalysed by pyruvate dehydrogenase E1 component: aceE.
(3) [Dihydrolipoyllysine-residue acetyltransferase] S-acetyldihydrolipoyllysine => Acetyl-CoA + Enzyme N6-(dihydrolipoyl)lysine. Acetyl-CoA + Enzyme N6-(dihydrolipoyl)lysine <=> CoA + [Dihydrolipoyllysine-residue acetyltransferase] S-acetyldihydrolipoyllysine (R02569, EC 2.3.1.12). Catalysed by pyruvate dehydrogenase E2 component (dihydrolipoyllysine-residue acetyltransferase): aceF (OK021_19445).
  Alternative to steps 1-3: Pyruvate => Acetyl-CoA. Pyruvate + CoA + NAD+ <=> Acetyl-CoA + CO2 + NADH + H+ (R00209, EC 1.2.1.104). Catalysed by pyruvate dehydrogenase E1 component: aceE; dihydrolipoyl dehydrogenase: lpdA (OK021_19450), lpdA (OK021_21635); pyruvate dehydrogenase E2 component (dihydrolipoyllysine-residue acetyltransferase): aceF.
(4) Enzyme N6-(dihydrolipoyl)lysine <=> Enzyme N6-(lipoyl)lysine. Enzyme N6-(dihydrolipoyl)lysine + NAD+ <=> Enzyme N6-(lipoyl)lysine + NADH + H+ (R07618, EC 1.8.1.4). Catalysed by dihydrolipoyl dehydrogenase: lpdA.

Glycine cleavage system (module M00621, partly present)
(1) Glycine + Lipoylprotein => [Protein]-S8-aminomethyldihydrolipoyllysine + CO2. Reaction R03425.
(2) [Protein]-S8-aminomethyldihydrolipoyllysine + Tetrahydrofolate <=> Dihydrolipoylprotein + 5,10-Methylenetetrahydrofolate + Ammonia (R04125, EC 2.1.2.10). Catalysed by glycine cleavage system T protein (aminomethyltransferase): gcvT (OK021_17975).
(3) Dihydrolipoylprotein <=> Lipoylprotein. Dihydrolipoylprotein + NAD+ <=> Lipoylprotein + NADH + H+ (R03815, EC 1.8.1.4). Catalysed by dihydrolipoyl dehydrogenase: lpdA.
(4) From the substrate of step 2: Glycine + Tetrahydrofolate => Ammonia + 5,10-Methylenetetrahydrofolate. Glycine + Tetrahydrofolate + NAD+ <=> 5,10-Methylenetetrahydrofolate + Ammonia + CO2 + NADH + H+ (R01221, EC 1.4.1.27). Catalysed by dihydrolipoyl dehydrogenase: lpdA; glycine cleavage system T protein (aminomethyltransferase): gcvT.

Further reactions
  [Dihydrolipoyllysine-residue succinyltransferase] S-glutaryldihydrolipoyllysine => Enzyme N6-(dihydrolipoyl)lysine + Glutaryl-CoA. Glutaryl-CoA + Enzyme N6-(dihydrolipoyl)lysine <=> CoA + [Dihydrolipoyllysine-residue succinyltransferase] S-glutaryldihydrolipoyllysine (R02571, EC 2.3.1.61). Catalysed by 2-oxoglutarate dehydrogenase E2 component (dihydrolipoamide succinyltransferase): odhB (OK021_21640).
  [Dihydrolipoyllysine-residue succinyltransferase] S-succinyldihydrolipoyllysine => Succinyl-CoA + Enzyme N6-(dihydrolipoyl)lysine. Succinyl-CoA + Enzyme N6-(dihydrolipoyl)lysine <=> CoA + [Dihydrolipoyllysine-residue succinyltransferase] S-succinyldihydrolipoyllysine (R02570, EC 2.3.1.61). Catalysed by 2-oxoglutarate dehydrogenase E2 component (dihydrolipoamide succinyltransferase): odhB.

Modules complete in this genome
  Pyruvate oxidation, pyruvate => acetyl-CoA (M00307)
